Vitamin B12 metabolism in Ruminococcus albus 7 = DSM 20455
Subsystem of AGORA 1.03 Ruminococcus albus 7 = DSM 20455, a genome-scale metabolic model of Ruminococcus albus 7 = DSM 20455. It holds 13 reactions and 4 genes.

1. adenosylcobinamide-phosphate synthase (ADCPS1), EC 6.3.1.10
   adenosyl-cobyric acid + 1-Aminopropan-2-ol + ATP → Adenosyl cobinamide + ADP + H+ + phosphate  (cytosol)
   Genes: g.242552.CDS.565

2. Adenosyl cobinamide kinase (ADOCBIK), EC 2.7.1.156
   Adenosyl cobinamide + ATP → Adenosyl cobinamide phosphate + ADP + H+  (cytosol)
   Genes: g.242552.CDS.1080

3. Adenosyl cobinamide phosphate guanyltransferase (ACBIPGT), EC 2.7.7.62
   Adenosyl cobinamide phosphate + GTP + H+ → Adenosine-GDP-cobinamide + Diphosphate  (cytosol)
   Genes: unknown gene

4. Adenosylcobalamin 5-phosphate synthase (ADOCBLS), EC 2.7.8.26
   Adenosine-GDP-cobinamide + N1-(alpha-D-ribosyl)-5,6-dimethylbenzimidazole → Adenosylcobalamin + GMP + H+  (cytosol)
   Genes: unknown gene

5. Adenosyl cobinamide kinase (GTP) (ADOCBIK2)
   Adenosyl cobinamide + GTP → Adenosyl cobinamide phosphate + GDP + H+  (cytosol)
   Genes: g.242552.CDS.1080

6. Cobinamide adenyltransferase (CBIAT), EC 2.5.1.17
   ATP + Cobinamide + H+ ⇌ Adenosyl cobinamide + triphosphate(5-)  (cytosol)
   Genes: unknown gene

7. adenosylcobinamide-phosphate synthase (ADCPS2), EC 6.3.1.10
   adenosyl-cobyric acid + D-1-Aminopropan-2-ol O-phosphate + ATP → Adenosyl cobinamide phosphate + ADP + H+ + phosphate  (cytosol)
   Genes: 697329.5.peg.742

8. Oxygen Independent coproporphyrinogen-III oxidase (CPPPGO2), EC 1.3.98.3, 1.3.99.22
   2 S-Adenosyl-L-methionine + Coproporphyrinogen III → 2 CO2 + 2 5-Deoxyadenosine + 2 L-methionine + Protoporphyrinogen IX  (cytosol)

9. protoporphyrinogen oxidase (anaerobic) (PPPGO3), EC 1.3.3.4
   3 Fumarate + Protoporphyrinogen IX → Protoporphyrin + 3 Succinate  (cytosol)

10. alpha-ribazole 5-phosphate phosphatase (RZ5PP), EC 3.1.3.73
   N1-(5-Phospho-alpha-D-ribosyl)-5,6-dimethylbenzimidazole + H2O → phosphate + N1-(alpha-D-ribosyl)-5,6-dimethylbenzimidazole  (cytosol)
   Genes: g.242552.CDS.1862

11. uroporphyrinogen methyltransferase (UPP3MT), EC 2.1.1.107
   2 S-Adenosyl-L-methionine + Uroporphyrinogen III → 2 S-Adenosyl-L-homocysteine + dihydrosirohydrochlorin + H+  (cytosol)

12. sirohydrochlorin dehydrogenase (NAD) (SHCHD2), EC 1.3.1.76
   dihydrosirohydrochlorin + NAD+ → H+ + NADH + sirohydrochlorin  (cytosol)

13. sirohydrochlorin ferrochelatase (SHCHF), EC 4.99.1.4
   Fe2+ + sirohydrochlorin → 3 H+ + Siroheme  (cytosol)

Genes: g.242552.CDS.565, 697329.5.peg.742, g.242552.CDS.1080, g.242552.CDS.1862